iJO1366_heterologous (zakandrewking/hindsight): Lipopolysaccharide Biosynthesis / Recycling
Organism: Escherichia coli str. K-12 substr. MG1655
71 reactions and 56 genes.

1. Enterobacterial common antigen transferase (flippase, cytoplasm to periplasm) (ECAtpp)
   Undecaprenyl-diphospho N-acetylglucosamine-N-acetylmannosaminuronate-N-acetamido-4,6-dideoxy-D-galactose [cytosol] → Undecaprenyl-diphospho N-acetylglucosamine-N-acetylmannosaminuronate-N-acetamido-4,6-dideoxy-D-galactose [periplasm]
   Genes: wzxE [b3792]

2. Enterobacterial common antigen polymerase (periplasm) (ECAP1pp)
   2 Undecaprenyl-diphospho N-acetylglucosamine-N-acetylmannosaminuronate-N-acetamido-4,6-dideoxy-D-galactose → (enterobacterial common antigen)x2 undecaprenyl-diphosphate + Undecaprenyl diphosphate + H+  (periplasm)
   Genes: wzyE [b3793] and wzzE [b3785]

3. Enterobacterial common antigen polymerase (periplasm) (ECAP2pp)
   (enterobacterial common antigen)x2 undecaprenyl-diphosphate + Undecaprenyl-diphospho N-acetylglucosamine-N-acetylmannosaminuronate-N-acetamido-4,6-dideoxy-D-galactose → (enterobacterial common antigen)x3 undecaprenyl-diphosphate + Undecaprenyl diphosphate + H+  (periplasm)
   Genes: wzyE [b3793] and wzzE [b3785]

4. Enterobacterial common antigen polymerase (periplasm) (ECAP3pp)
   Undecaprenyl-diphospho N-acetylglucosamine-N-acetylmannosaminuronate-N-acetamido-4,6-dideoxy-D-galactose + (enterobacterial common antigen)x3 undecaprenyl-diphosphate → (enterobacterial common antigen)x4 undecaprenyl-diphosphate + Undecaprenyl diphosphate + H+  (periplasm)
   Genes: wzyE [b3793] and wzzE [b3785]

5. Enterobacterial common antigen (x4) O-antigen ligase (periplasm) (ECA4OALpp)
   Core oligosaccharide lipid A + (enterobacterial common antigen)x4 undecaprenyl-diphosphate → Undecaprenyl diphosphate + (enterobacterial common antigen)x4 core oligosaccharide lipid A + H+  (periplasm)
   Genes: waaL [b3622]

6. Enterobacterial common antigen (x4) core oligosaccharide lipid A transport via ABC system (periplasm to extracellular) (ECA4COLIPAabctex)
   H2O [cytosol] + ATP [cytosol] + (enterobacterial common antigen)x4 core oligosaccharide lipid A [periplasm] → (enterobacterial common antigen)x4 core oligosaccharide lipid A [extracellular space] + H+ [cytosol] + ADP [cytosol] + Phosphate [cytosol]
   Genes: lptA [b3200] and lptB [b3201] and lptC [b3199] and lptF [b4261] and lptG [b4262]

7. Lipid A core kinase (periplasm) (COLIPAKpp)
   Core oligosaccharide lipid A + Undecaprenyl diphosphate → Undecaprenyl phosphate + Core oligosaccharide lipid A diphosphate  (periplasm)
   Genes: lpxT [b2174]

8. Core oligosaccharide lipid A diphosphate transport via ABC system (periplasm to extracellular) (COLIPAPabctex)
   H2O [cytosol] + ATP [cytosol] + Core oligosaccharide lipid A diphosphate [periplasm] → Core oligosaccharide lipid A diphosphate [extracellular space] + ADP [cytosol] + H+ [cytosol] + Phosphate [cytosol]
   Genes: lptA [b3200] and lptB [b3201] and lptC [b3199] and lptF [b4261] and lptG [b4262]

9. Undecaprenyl phosphate transport (cytoplasm to periplasm) (UDCPPtppi)
   Undecaprenyl phosphate [periplasm] → Undecaprenyl phosphate [cytosol]

10. Undecaprenyl phosphate-L-Ara4FN transferase (UPLA4FNT)
   Uridine 5''-diphospho-{beta}-4-deoxy-4-formamido-L-arabinose + Undecaprenyl phosphate → UDP + Undecaprenyl phosphate-4-amino-4-formyl-L-arabinose  (cytosol)
   Genes: arnC [b2254]

11. Undecaprenyl phosphate-L-Ara4FN formylase (UPLA4FNF)
   H2O + Undecaprenyl phosphate-4-amino-4-formyl-L-arabinose → Formate + Undecaprenyl phosphate-4-amino-4-deoxy-L-arabinose  (cytosol)
   Genes: arnD [b2256]

12. Transport (cytoplasm to periplasm) (ULA4Ntppi)
   Undecaprenyl phosphate-4-amino-4-deoxy-L-arabinose [cytosol] → Undecaprenyl phosphate-4-amino-4-deoxy-L-arabinose [periplasm]
   Genes: arnE [b4544] and arnF [b2258]

13. 4-amino-4-deoxy-L-arabinotransferase (LPS lipid A modification, periplasmic face of membrane)) (LA4NTpp)
   Core oligosaccharide lipid A + Undecaprenyl phosphate-4-amino-4-deoxy-L-arabinose → 4-Amino-4-deoxy-L-arabinose modified core oligosaccharide lipid A + Undecaprenyl phosphate  (periplasm)
   Genes: arnT [b2257]

14. Arabinose modified core oligosaccharide lipid A transport via ABC system (periplasm to extracellular) (ACOLIPAabctex)
   H2O [cytosol] + 4-Amino-4-deoxy-L-arabinose modified core oligosaccharide lipid A [periplasm] + ATP [cytosol] → ADP [cytosol] + H+ [cytosol] + 4-Amino-4-deoxy-L-arabinose modified core oligosaccharide lipid A [extracellular space] + Phosphate [cytosol]
   Genes: lptA [b3200] and lptB [b3201] and lptC [b3199] and lptF [b4261] and lptG [b4262]

15. KDO(2)-lipid IV A transport via ABC system (periplasm to extracellular) (K2L4Aabctex)
   H2O [cytosol] + ATP [cytosol] + KDO(2)-lipid IV(A) [periplasm] → H+ [cytosol] + ADP [cytosol] + Phosphate [cytosol] + KDO(2)-lipid IV(A) [extracellular space]
   Genes: lptA [b3200] and lptB [b3201] and lptC [b3199] and lptF [b4261] and lptG [b4262]

16. 3-deoxy -D-manno-octulosonic -acid 8-phosphate synthase (KDOPS), EC 2.5.1.55
   Phosphoenolpyruvate + D-Arabinose 5-phosphate + H2O → Phosphate + 3-Deoxy-D-manno-octulosonate 8-phosphate  (cytosol)
   Genes: kdsA [b1215]

17. 3-deoxy-manno-octulosonate-8-phosphatase (KDOPP), EC 3.1.3.45
   3-Deoxy-D-manno-octulosonate 8-phosphate + H2O → 3-Deoxy-D-manno-2-octulosonate + Phosphate  (cytosol)
   Genes: kdsC [b3198]

18. 3-deoxy-manno-octulosonate cytidylyltransferase (KDOCT2), EC 2.7.7.38
   CTP + 3-Deoxy-D-manno-2-octulosonate → CMP-3-deoxy-D-manno-octulosonate + Diphosphate  (cytosol)
   Genes: kdsB [b0918]

19. 3-deoxy-D-manno-octulosonic acid transferase (MOAT), EC 2.4.99.12
   CMP-3-deoxy-D-manno-octulosonate + 2,3,2'3'-Tetrakis(beta-hydroxymyristoyl)-D-glucosaminyl-1,6-beta-D-glucosamine 1,4'-bisphosphate → H+ + KDO-lipid IV(A) + CMP  (cytosol)
   Genes: waaA [b3633]

20. 3-deoxy-D-manno-octulosonic acid transferase (MOAT2), EC 2.4.99.13
   CMP-3-deoxy-D-manno-octulosonate + KDO-lipid IV(A) → KDO(2)-lipid IV(A) + H+ + CMP  (cytosol)
   Genes: waaA [b3633]

21. Endotoxin Synthesis (lauroyl transferase) (EDTXS1), EC 2.3.1.241
   KDO(2)-lipid IV(A) + Dodecanoyl-ACP (n-C12:0ACP) → KDO(2)-lipid IV(A) with laurate + Acyl carrier protein  (cytosol)
   Genes: lpxL [b1054]

22. UDP-N-acetylglucosamine acyltransferase (UAGAAT), EC 2.3.1.129
   UDP-N-acetyl-D-glucosamine + (R)-3-Hydroxytetradecanoyl-[acyl-carrier protein] ⇌ UDP-3-O-(3-hydroxytetradecanoyl)-N-acetylglucosamine + Acyl carrier protein  (cytosol)
   Genes: acpP [b1094] and lpxA [b0181]

23. UDP-3-O-acetylglucosamine deacetylase (UHGADA), EC 3.5.1.108
   UDP-3-O-(3-hydroxytetradecanoyl)-N-acetylglucosamine + H2O → UDP-3-O-(3-hydroxytetradecanoyl)-D-glucosamine + Acetate  (cytosol)
   Genes: lpxC [b0096]

24. UDP-3-O-(3-hydroxymyristoyl)glucosamine acyltransferase (U23GAAT), EC 2.3.1.191
   UDP-3-O-(3-hydroxytetradecanoyl)-D-glucosamine + (R)-3-Hydroxytetradecanoyl-[acyl-carrier protein] → H+ + Acyl carrier protein + UDP-2,3-bis(3-hydroxytetradecanoyl)glucosamine  (cytosol)
   Genes: lpxD [b0179]

25. Lipid A disaccaride synthase (LPADSS), EC 2.4.1.182
   UDP-2,3-bis(3-hydroxytetradecanoyl)glucosamine + 2,3-Bis(3-hydroxytetradecanoyl)-beta-D-glucosaminyl 1-phosphate → UDP + H+ + Lipid A Disaccharide  (cytosol)
   Genes: lpxB [b0182]

26. Tetraacyldisaccharide 4'kinase (TDSK), EC 2.7.1.130
   Lipid A Disaccharide + ATP → ADP + 2,3,2'3'-Tetrakis(beta-hydroxymyristoyl)-D-glucosaminyl-1,6-beta-D-glucosamine 1,4'-bisphosphate + H+  (cytosol)
   Genes: lpxK [b0915]

27. UDP-sugar hydrolase (USHD), EC 3.6.1.54
   H2O + UDP-2,3-bis(3-hydroxytetradecanoyl)glucosamine → UMP + 2 H+ + 2,3-Bis(3-hydroxytetradecanoyl)-beta-D-glucosaminyl 1-phosphate  (cytosol)
   Genes: lpxH [b0524]

28. Endotoxin Synthesis (myristoyl transferase) (EDTXS2), EC 2.3.1.243
   KDO(2)-lipid IV(A) with laurate + Myristoyl-ACP (n-C14:0ACP) → Acyl carrier protein + KDO(2)-lipid (A)  (cytosol)
   Genes: lpxM [b1855]

29. Heptosyltransferase I (LPS core synthesis) (HEPT1), EC 2.4
   ADP-L-glycero-D-manno-heptose + KDO(2)-lipid (A) → Heptosyl-kdo2-lipidA + ADP + H+  (cytosol)
   Genes: waaC [b3621]

30. Heptosyltransferase II (LPS core synthesis) (HEPT2), EC 2
   ADP-L-glycero-D-manno-heptose + Heptosyl-kdo2-lipidA → Heptosyl-heptosyl-kdo2-lipidA + ADP + H+  (cytosol)
   Genes: waaF [b3620]

31. LPS heptose kinase I (LPS core synthesis) (HEPK1)
   Heptosyl-heptosyl-kdo2-lipidA + ATP → Phospho-heptosyl-heptosyl-kdo2-lipidA + H+ + ADP  (cytosol)
   Genes: waaP [b3630]

32. Heptosyltransferase III (LPS core synthesis) (HEPT3)
   Phospho-heptosyl-heptosyl-kdo2-lipidA + ADP-L-glycero-D-manno-heptose → Heptosyl-phospho-heptosyl-heptosyl-kdo2-lipidA + H+ + ADP  (cytosol)
   Genes: waaQ [b3632]

33. LPS heptose kinase II (LPS core synthesis) (HEPK2)
   Heptosyl-phospho-heptosyl-heptosyl-kdo2-lipidA + ATP → Phospho-heptosyl-phospho-heptosyl-heptosyl-kdo2-lipidA + H+ + ADP  (cytosol)
   Genes: waaY [b3625]

34. 3-deoxy-D-manno-octulosonic acid transferase III (LPS core biosynthesis) (MOAT3C)
   CMP-3-deoxy-D-manno-octulosonate + Phospho-heptosyl-phospho-heptosyl-heptosyl-kdo2-lipidA → Kdo-phospho-heptosyl-phospho-heptosyl-heptosyl-kdo2-lipidA + H+ + CMP  (cytosol)
   Genes: waaZ [b3624]

35. Rhamnosyltransferase I (LPS core biosynthesis) (RHAT1)
   DTDP-L-rhamnose + Kdo-phospho-heptosyl-phospho-heptosyl-heptosyl-kdo2-lipidA → Inner core oligosaccharide lipid A (E coli) + DTDP + H+  (cytosol)
   Genes: waaS [b3629]

36. Glucosyltransferase I (LPS core synthesis) (GLCTR1)
   Inner core oligosaccharide lipid A (E coli) + UDPglucose → UDP + H+ + Glucosyl-inner core oligosaccharide lipid A  (cytosol)
   Genes: waaG [b3631]

37. Galactosyltransferase I (LPS core synthesis) (GALT1)
   UDPglucose + Glucosyl-inner core oligosaccharide lipid A → Galactosyl-glucosyl-inner core oligosaccharide lipid A + UDP + H+  (cytosol)
   Genes: waaB [b3628]

38. Glucosyltransferase II (LPS core synthesis) (GLCTR2)
   Galactosyl-glucosyl-inner core oligosaccharide lipid A + UDPglucose → UDP + Glucosyl-galactosyl-glucosyl-inner core oligosaccharide lipid A + H+  (cytosol)
   Genes: waaO [b3627]

39. Glucosyltransferase III (LPS core synthesis) (GLCTR3)
   Glucosyl-galactosyl-glucosyl-inner core oligosaccharide lipid A + UDPglucose → UDP + Glucosyl-glucosyl-galactosyl-glucosyl-inner core oligosaccharide lipid A + H+  (cytosol)
   Genes: waaJ [b3626]

40. Heptosyltransferase IV (LPS core synthesis) (HEPT4), EC 2.4.1.56
   Glucosyl-glucosyl-galactosyl-glucosyl-inner core oligosaccharide lipid A + ADP-L-glycero-D-manno-heptose → Core oligosaccharide lipid A + H+ + ADP  (cytosol)
   Genes: waaU [b3623]

41. Core oligosaccharide lipid A transport via ABC system (periplasm) (COLIPAabcpp)
   H2O [cytosol] + ATP [cytosol] + Core oligosaccharide lipid A [cytosol] → Core oligosaccharide lipid A [periplasm] + H+ [cytosol] + ADP [cytosol] + Phosphate [cytosol]
   Genes: msbA [b0914]

42. Core oligosaccharide lipid A transport via ABC system (periplasm to extracellular) (COLIPAabctex)
   H2O [cytosol] + ATP [cytosol] + Core oligosaccharide lipid A [periplasm] → H+ [cytosol] + ADP [cytosol] + Phosphate [cytosol] + Core oligosaccharide lipid A [extracellular space]
   Genes: lptA [b3200] and lptB [b3201] and lptC [b3199] and lptF [b4261] and lptG [b4262]

43. Core oligosaccharide lipid A:hexadecanoate transferase (n-C16:0) (extracellular membrane) (LIPAHT2ex)
   Hexadecanoate (n-C16:0) + H+ + Core oligosaccharide lipid A → H2O + Hepta-acylated core oligosaccharide lipid A (E. coli)  (extracellular space)
   Genes: pagP [b0622]

44. O16 anitgen (x4) ligase (periplasm) (O16A4Lpp)
   Core oligosaccharide lipid A + (O16 antigen)x4 undecaprenyl diphosphate → Undecaprenyl diphosphate + H+ + (O16 antigen)x4 core oligosaccharide lipid A  (periplasm)
   Genes: waaL [b3622]

45. O16 antigen (x4) core oligosaccharide lipid A transport via ABC system (periplasm to extracellular) (O16A4COLIPAabctex)
   H2O [cytosol] + ATP [cytosol] + (O16 antigen)x4 core oligosaccharide lipid A [periplasm] → (O16 antigen)x4 core oligosaccharide lipid A [extracellular space] + H+ [cytosol] + ADP [cytosol] + Phosphate [cytosol]
   Genes: lptA [b3200] and lptB [b3201] and lptC [b3199] and lptF [b4261] and lptG [b4262]

46. Lipid A transport via ABC system (periplasm) (LIPAabcpp)
   H2O [cytosol] + ATP [cytosol] + KDO(2)-lipid (A) [cytosol] → KDO(2)-lipid (A) [periplasm] + H+ [cytosol] + ADP [cytosol] + Phosphate [cytosol]
   Genes: msbA [b0914]

47. Lipid A transport via ABC system (periplasm to extracellular) (LIPAabctex)
   H2O [cytosol] + ATP [cytosol] + KDO(2)-lipid (A) [periplasm] → H+ [cytosol] + ADP [cytosol] + KDO(2)-lipid (A) [extracellular space] + Phosphate [cytosol]
   Genes: lptA [b3200] and lptB [b3201] and lptC [b3199] and lptF [b4261] and lptG [b4262]

48. Lipid A:hexadecanoate transferase (n-C16:0) (extracellular membrane) (LIPAHTex)
   KDO(2)-lipid (A) + Hexadecanoate (n-C16:0) + H+ → H2O + Hepta-acylated KDO(2)-lipid (A)  (extracellular space)
   Genes: pagP [b0622]

49. Phosphoethanolamine transferase (c-C16:1) (PETNT161pp)
   KDO(2)-lipid (A) + Phosphatidylethanolamine (dihexadec-9enoyl, n-C16:1) → Phosphoethanolamine KDO(2)-lipid (A) + 1,2-Diacyl-sn-glycerol (dihexadec-9-enoyl, n-C16:1)  (periplasm)
   Genes: eptB [b3546]

50. Phosphoethanolamine lipid A transport via ABC system (periplasm to extracellular) (ENLIPAabctex)
   H2O [cytosol] + ATP [cytosol] + Phosphoethanolamine KDO(2)-lipid (A) [periplasm] → Phosphoethanolamine KDO(2)-lipid (A) [extracellular space] + H+ [cytosol] + ADP [cytosol] + Phosphate [cytosol]
   Genes: lptA [b3200] and lptB [b3201] and lptC [b3199] and lptF [b4261] and lptG [b4262]

51. Phosphoethanolamine transferase (c-C16:1) (PETNT181pp)
   Phosphatidylethanolamine (dioctadec-11-enoyl, n-C18:1) + KDO(2)-lipid (A) → Phosphoethanolamine KDO(2)-lipid (A) + 1,2-Diacyl-sn-glycerol (dioctadec-11-enoyl, n-C18:1)  (periplasm)
   Genes: eptB [b3546]

52. Endotoxin Synthesis (palmitoleoyl ACP) (EDTXS3)
   KDO(2)-lipid IV(A) + Cis-hexadec-9-enoyl-[acyl-carrier protein] (n-C16:1) → Acyl carrier protein + KDO(2)-lipid IV(A) with palmitoleoyl  (cytosol)
   Genes: lpxP [b2378]

53. Endotoxin Synthesis (myristoyl transferase) (EDTXS4)
   KDO(2)-lipid IV(A) with palmitoleoyl + Myristoyl-ACP (n-C14:0ACP) → Acyl carrier protein + Cold adapted KDO(2)-lipid (A)  (cytosol)
   Genes: lpxM [b1855]

54. Lipid (cold) A transport via ABC system (periplasm) (LIPACabcpp)
   H2O [cytosol] + Cold adapted KDO(2)-lipid (A) [cytosol] + ATP [cytosol] → H+ [cytosol] + ADP [cytosol] + Cold adapted KDO(2)-lipid (A) [periplasm] + Phosphate [cytosol]
   Genes: msbA [b0914]

55. Cold lipid A transport via ABC system (periplasm to extracellular) (CLIPAabctex)
   ATP [cytosol] + H2O [cytosol] + Cold adapted KDO(2)-lipid (A) [periplasm] → Cold adapted KDO(2)-lipid (A) [extracellular space] + H+ [cytosol] + ADP [cytosol] + Phosphate [cytosol]
   Genes: lptA [b3200] and lptB [b3201] and lptC [b3199] and lptF [b4261] and lptG [b4262]

56. Rhamanosyl-N-acetylglucosamyl-undecaprenyl diphosphate O-acetyltransferase (LPS O16 antigen biosynthesis) (O16AT)
   Rhamanosyl-N-acetylglucosamyl-undecaprenyl diphosphate + Acetyl-CoA → CoA + O-acetyl-rhamanosyl-N-acetylglucosamyl-undecaprenyl diphosphate  (cytosol)
   Genes: wbbJ [b2033]

57. Glucosyltransferase I (LPS O16 antigen biosynthesis) (O16GLCT1)
   UDPglucose + O-acetyl-rhamanosyl-N-acetylglucosamyl-undecaprenyl diphosphate → Glucosyl-O-acetyl-rhamanosyl-N-acetylglucosamyl-undecaprenyl diphosphate + UDP + H+  (cytosol)
   Genes: wbbK [b2032]

58. Galactofuranosyltransferase (LPS O16 antigen biosynthesis) (O16GALFT)
   Glucosyl-O-acetyl-rhamanosyl-N-acetylglucosamyl-undecaprenyl diphosphate + UDP-D-galacto-1,4-furanose → Galactofuranosyl-glucosyl-O-acetyl-rhamanosyl-N-acetylglucosamyl-undecaprenyl diphosphate + UDP + H+  (cytosol)
   Genes: wbbI [b2034]

59. Glucosyltransferase II (LPS O16 antigen biosynthesis) (O16GLCT2)
   Galactofuranosyl-glucosyl-O-acetyl-rhamanosyl-N-acetylglucosamyl-undecaprenyl diphosphate + UDPglucose → UDP + O16 antigen undecaprenyl diphosphate + H+  (cytosol)

60. O16 antigen (flippase, cytoplasm to periplasm) (O16AUNDtpp)
   O16 antigen undecaprenyl diphosphate [cytosol] → O16 antigen undecaprenyl diphosphate [periplasm]
   Genes: rfbX [b2037]

61. O16 antigen polymerase (periplasm) (O16AP1pp)
   2 O16 antigen undecaprenyl diphosphate → H+ + Undecaprenyl diphosphate + (O16 antigen)x2 undecaprenyl diphosphate  (periplasm)
   Genes: wbbH [b2035] and wzzB [b2027]

62. O16 antigen polymerase (periplasm) (O16AP2pp)
   O16 antigen undecaprenyl diphosphate + (O16 antigen)x2 undecaprenyl diphosphate → (O16 antigen)x3 undecaprenyl diphosphate + Undecaprenyl diphosphate + H+  (periplasm)
   Genes: wbbH [b2035] and wzzB [b2027]

63. O16 antigen polymerase (periplasm) (O16AP3pp)
   (O16 antigen)x3 undecaprenyl diphosphate + O16 antigen undecaprenyl diphosphate → Undecaprenyl diphosphate + H+ + (O16 antigen)x4 undecaprenyl diphosphate  (periplasm)
   Genes: wbbH [b2035] and wzzB [b2027]

64. Sedoheptulose 7-phosphate isomerase (S7PI), EC 5.3.1.28
   Sedoheptulose 7-phosphate → D-Glycero-D-manno-heptose 7-phosphate  (cytosol)
   Genes: gmhA [b0222]

65. D-glycero-D-manno-heptose 7-phosphate kinase (GMHEPK)
   D-Glycero-D-manno-heptose 7-phosphate + ATP → ADP + D-Glycero-D-manno-heptose 1,7-bisphosphate + H+  (cytosol)
   Genes: hldE [b3052]

66. D-glycero-D-manno-heptose 1,7-bisphosphate phosphatase (GMHEPPA)
   H2O + D-Glycero-D-manno-heptose 1,7-bisphosphate → D-Glycero-D-manno-heptose 1-phosphate + Phosphate  (cytosol)
   Genes: gmhB [b0200]

67. D-glycero-D-manno-hepose 1-phosphate adenyltransferase (GMHEPAT), EC 2.7.7.70
   D-Glycero-D-manno-heptose 1-phosphate + H+ + ATP → Diphosphate + ADP-D-glycero-D-manno-heptose  (cytosol)
   Genes: hldE [b3052]

68. ADP-D-glycero-D-manno-heptose epimerase (AGMHE), EC 5.1.3.20
   ADP-D-glycero-D-manno-heptose → ADP-L-glycero-D-manno-heptose  (cytosol)
   Genes: rfaD [b3619]

69. UDP-glucuronate C-4'' decarboxylase (UDPGDC), EC 1.1.1.305
   NAD+ + UDP-D-glucuronate → CO2 + NADH + UDP-4-keto-pyranose  (cytosol)
   Genes: arnA [b2255]

70. UDP-4''-ketopentose:UDP-4-amino-4-deoxy-L-arabinose aminotransferase (UDPKAAT), EC 2.6.1.87
   L-Glutamate + UDP-4-keto-pyranose ⇌ 2-Oxoglutarate + Uridine 5''-diphospho-{beta}-4-deoxy-4-amino-L-arabinose  (cytosol)
   Genes: arnB [b2253]

71. UDP-L-Ara4N formyltransferase (ULA4NFT), EC 2.1.2.13
   10-Formyltetrahydrofolate + Uridine 5''-diphospho-{beta}-4-deoxy-4-amino-L-arabinose → H+ + Uridine 5''-diphospho-{beta}-4-deoxy-4-formamido-L-arabinose + 5,6,7,8-Tetrahydrofolate  (cytosol)
   Genes: arnA [b2255]